One subsystem of Path2Models BMID000000141006, a genome-scale metabolic model of Escherichia coli O157:H7 str. EDL933: 33 reactions and 35 genes.
The model assigns no subsystems; reactions are grouped by the KEGG pathway of their KEGG reaction, so a group may be only a fragment of its pathway. Arrows are two-way because the pipeline did not curate directions.

reaction | equation | compartment | EC | gene rule | PMID
ATP:L-aspartate 4-phosphotransferase | ATP + L-aspartate(1-) <-> 4-phosphonato-L-aspartic acid(2-) + ADP | intracellular | 2.7.2.4 | Z0002 or Z5495 or Z5622 | -
L-Aspartate-4-semialdehyde:NADP+ oxidoreductase (phosphorylating) | H(+) + 4-phosphonato-L-aspartic acid(2-) + NADPH <-> L-aspartate 4-semialdehyde + NADP(+) + phosphate | intracellular | 1.2.1.11 | Z4797 | -
L-Homoserine:NAD+ oxidoreductase | H(+) + NADH(2-) + L-aspartate 4-semialdehyde <-> L-homoserine zwitterion + NAD(+) | intracellular | 1.1.1.3 | Z0002 or Z5495 | -
ATP:L-homoserine O-phosphotransferase | H(+) + O-phosphonato-L-homoserine(2-) + ADP <-> ATP + L-homoserine zwitterion | intracellular | 2.7.1.39 | Z0003 | -
L-homoserine:NADP+ oxidoreductase | H(+) + L-aspartate 4-semialdehyde + NADPH <-> L-homoserine zwitterion + NADP(+) | intracellular | 1.1.1.3 | Z0002 or Z5495 | -
p-Cumic alcohol:NADP+ oxidoreductase | H2O + betaine aldehyde + NADP(+) <-> 2 H(+) + betaine + NADPH | intracellular | 1.2.1.8 | Z0399 | -
p-cumic alcohol:NAD+ oxidoreductase | H2O + betaine aldehyde + NAD(+) <-> 2 H(+) + NADH(2-) + betaine | intracellular | 1.2.1.3, 1.2.1.8 | Z0399 | -
Trimethylaminoacetate:L-homosysteine S-methyltransferase | homocysteine zwitterion + betaine <-> N,N-dimethylglycine zwitterion + L-methionine zwitterion | intracellular | 2.1.1.5 | Z5351 or Z5610 | -
3-Phospho-D-glycerate:NAD+ 2-oxidoreductase | H(+) + NADH(2-) + 3-phospho-hydroxypyruvate <-> 3-phospho-D-glycerate + NAD(+) | intracellular | 1.1.1.95 | Z4251 | -
2-Phospho-D-glycerate 2,3-phosphomutase | 3-phospho-D-glycerate <-> 2-phospho-D-glycerate | intracellular | 5.4.2.1, 5.4.2.4 | Z0925 or Z5039 or Z5997 | -
ATP:(R)-glycerate 3-phosphotransferase | H(+) + 3-phospho-D-glycerate + ADP <-> D-glycerate + ATP | intracellular | 2.7.1.31 | Z0669 or Z4476 | -
D-Glycerate:NAD+ 2-oxidoreductase | H(+) + NADH(2-) + 3-hydroxypyruvate <-> D-glycerate + NAD(+) | intracellular | 1.1.1.26, 1.1.1.29, 1.1.1.79, 1.1.1.81 | Z1666 | -
D-Glycerate:NADP+ 2-oxidoreductase | H(+) + 3-hydroxypyruvate + NADPH <-> D-glycerate + NADP(+) | intracellular | 1.1.1.79, 1.1.1.81, 1.1.1.92 | Z1666 | -
R08558 | H(+) + betaine aldehyde + NADPH <-> NADP(+) + choline | intracellular | 1.1.1.-, 1.1.1.1 | Z0398 | -
choline:acceptor 1-oxidoreductase | choline + an oxidized electron acceptor <-> AH2 + betaine aldehyde | intracellular | 1.1.99.1 | Z0398 | -
R08557 | H(+) + NADH(2-) + betaine aldehyde <-> NAD(+) + choline | intracellular | 1.1.1.-, 1.1.1.1, 1.1.99.1 | Z0398 | -
L-threonine:NAD+ oxidoreductase | 2 H(+) + NADH(2-) + L-2-amino-3-oxobutanoate <-> L-threonine zwitterion + NAD(+) | intracellular | 1.1.1.103 | Z5043 | -
dihydrolipoylprotein:NAD+ oxidoreductase | H(+) + NADH(2-) + lipoylprotein <-> dihydrolipoylprotein + NAD(+) | intracellular | 1.8.1.4 | Z0126 | -
S-aminomethyldihydrolipoylprotein:(6S)-tetrahydrofolate aminomethyltransferase (ammonia-forming) | NH4(+) + dihydrolipoylprotein + (6R)-5,10-methylenetetrahydrofolate <-> (6S)-5,6,7,8-tetrahydrofolate + S(8)-aminomethyldihydrolipoylprotein | intracellular | 2.1.2.10 | Z4242 or Z3827 | -
glycine:lipoylprotein oxidoreductase (decarboxylating and acceptor-aminomethylating) | CO(2) + S(8)-aminomethyldihydrolipoylprotein <-> glycine + lipoylprotein | intracellular | 1.4.4.2 | Z4240 | -
L-Allothreonine acetaldehyde-lyase | glycine + acetaldehyde <-> L-allothreonine zwitterion | intracellular | 4.1.2.48, 4.1.2.49, 4.1.2.5 | Z1104 | -
5,10-Methylenetetrahydrofolate:glycine hydroxymethyltransferase | (6R)-5,10-methylenetetrahydrofolate + H2O + glycine <-> L-serine + (6S)-5,6,7,8-tetrahydrofolate | intracellular | 2.1.2.1 | Z3827 or Z4242 | -
O-phospho-L-serine phosphohydrolase | H2O + O-phospho-L-serine <-> L-serine + phosphate | intracellular | 3.1.3.2, 3.1.3.26, 3.1.3.3, 3.1.3.8 | Z5989 | -
L-serine ammonia-lyase | NH4(+) + pyruvate <-> L-serine | intracellular | 4.2.1.13, 4.3.1.15, 4.3.1.17, 4.3.1.19 | Z2857 or Z4114 or Z4464 or Z4469 or Z5283 | -
CDP-diacylglycerol:L-serine 3-phosphatidyltransferase | H(+) + CMP + 3-sn-phosphatidyl-L-serine <-> a CDP-diacylglycerol + L-serine | intracellular | 2.7.8.8 | Z3870 | -
L-serine hydro-lyase [adding 1-C-(indol-3-yl)glycerol 3-phosphate; L-tryptophan and glyceraldehyde-3-phosphate-forming] | H2O + D-glyceraldehyde 3-phosphate + L-tryptophan zwitterion <-> L-serine + (1S,2R)-1-C-(indol-3-yl)glycerol 3-phosphate(2-) | intracellular | 4.2.1.20 | Z2550 or Z2551 | -
L-Serine:glyoxylate aminotransferase | L-serine + glyoxylate <-> glycine + 3-hydroxypyruvate | intracellular | 2.6.1.45 | Z3827 | -
L-threonine acetaldehyde-lyase (glycine-forming) | glycine + acetaldehyde <-> L-threonine zwitterion | intracellular | 4.1.2.48, 4.1.2.5 | Z1104 | -
L-threonine ammonia-lyase (2-oxobutanoate-forming) | NH4(+) + 2-oxobutanoate <-> L-threonine zwitterion | intracellular | 4.3.1.19 | Z4469 or Z5283 | -
O-phospho-L-homoserine phosphate-lyase (adding water;L-threonine-forming) | O-phosphonato-L-homoserine(2-) + H2O <-> L-threonine zwitterion + phosphate | intracellular | 4.2.3.1, 4.2.99.2 | Z0004 | -
Acetyl-CoA:glycine C-acetyltransferase | H(+) + CoA + L-2-amino-3-oxobutanoate <-> acetyl-CoA(4-) + glycine | intracellular | 2.3.1.29, 2.3.1.37 | Z5044 | -
3-Phosphoserine:2-oxoglutarate aminotransferase | 2-oxoglutarate + O-phospho-L-serine <-> 3-phospho-hydroxypyruvate + L-glutamate | intracellular | 2.6.1.52 | Z1253 | -
D-serine ammonia-lyase | NH4(+) + pyruvate <-> D-serine zwitterion | intracellular | 4.3.1.18 | Z3628 | -

Subsystem: Glycine, serine and threonine metabolism